One subsystem of Roseburia_intestinalis_M50/1_SEED_model (LuisSoares/MMinte), a genome-scale metabolic model of Roseburia intestinalis M50/1: 9 reactions and 19 genes.
The model file names no subsystems; reactions are grouped by the subsystem or pathway that their identifiers have in BiGG, VMH, KEGG or MetaCyc, so a group may be only a fragment of its pathway.

- Pyruvate + D-methylmalonyl-CoA ⇌ Oxaloacetate + Propionyl-CoA in the cytosol_0. (S)-2-Methyl-3-oxopropanoyl-CoA:pyruvate carboxyltransferase (EC 2.1.3.1), encoded by fig|657315.3.peg.3931 or RefSeq.657315.3.FP929049.CDS.2824261.2825181.fwd.
- Pyruvate + Malonyl-CoA ⇌ Acetyl-CoA + Oxaloacetate in the cytosol_0. Malonyl CoA pyruvate carboxytransferase (EC 2.1.3.1), encoded by fig|657315.3.peg.3931 or RefSeq.657315.3.FP929049.CDS.2824261.2825181.fwd.
- CoA + 2-Oxobutyrate ⇌ Formate + Propionyl-CoA in the cytosol_0. propanoyl CoA formate C propanoyltransferase (EC 2.3.1.-, 2.3.1.54), encoded by fig|657315.3.peg.2740.
- Phosphate + Propionyl-CoA ⇌ CoA + Propionyl phosphate in the cytosol_0. propanoyl CoA phosphate propanoyltransferase (EC 2.3.1.-, 2.3.1.222, 2.3.1.8), encoded by fig|657315.3.peg.1309.
- ATP + Propionate ⇌ ADP + Propionyl phosphate in the cytosol_0. ATP propanoate phosphotransferase (EC 2.7.2.1, 2.7.2.15), encoded by fig|657315.3.peg.2136 or RefSeq.657315.3.FP929049.CDS.1057042.1058232.fwd.
- NADP + CoA + 3-Oxopropanoate ⇌ NADPH + H+ + Malonyl-CoA in the cytosol_0. 3 oxopropanoate NADP oxidoreductase CoA malonylating (EC 1.2.1.-, 1.2.1.18, 1.2.1.75), encoded by fig|657315.3.peg.3585.
- Glycerone-phosphate → Phosphate + 2-Oxopropanal in the cytosol_0. glycerone phosphate phosphate lyase methylglyoxal forming (EC 4.2.3.3), encoded by RefSeq.657315.3.FP929049.CDS.2322028.2322423.fwd or RefSeq.657315.3.FP929049.CDS.2645396.2645866.rev or fig|657315.3.peg.334 or RefSeq.657315.3.FP929049.CDS.3151329.3151706.fwd or fig|657315.3.peg.3755 or fig|657315.3.peg.3428.
- NAD + 1,2-Propanediol ⇌ NADH + H+ + L-Lactaldehyde in the cytosol_0. Propane-1,2-diol:NAD+ oxidoreductase (EC 1.1.1.77), encoded by (RefSeq.657315.3.FP929049.CDS.3909914.3911059.fwd or fig|657315.3.peg.1129) or (RefSeq.657315.3.FP929049.CDS.3909914.3911059.fwd or fig|657315.3.peg.1129).
- NAD + 2-Hydroxybutyrate ⇌ NADH + H+ + 2-Oxobutyrate in the cytosol_0. 2-Hydroxybutyrate:NAD+ oxidoreductase (EC 1.1.1.27), encoded by fig|657315.3.peg.3651 or RefSeq.657315.3.FP929049.CDS.172135.173088.fwd or fig|657315.3.peg.8 or RefSeq.657315.3.FP929049.CDS.2542360.2543325.rev.

Subsystem: Propanoate metabolism